Tyrosine metabolism in Ruminococcaceae nov ERR1022442
Subsystem of AGORA2 Ruminococcaceae nov ERR1022442, a genome-scale metabolic model of Ruminococcaceae nov ERR1022442, version 2.01. It holds 3 reactions and 4 genes.

1. Arogenate dehydrogenase (NAD+) (L_AROND), EC 1.3.1.43
   L-Arogenate + NAD+ <=> CO2 + NADH + L-tyrosine  (cytosol)
   Genes: ERR1022442.contigs.RAST.CDS.201

2. Arogenate dehydrogenase (NADP+) (L_ARONR), EC 1.3.1.78
   L-Arogenate + NADP+ <=> CO2 + NADPH + L-tyrosine  (cytosol)
   Genes: ERR1022442.contigs.RAST.CDS.201

3. Tyrosine Transaminase (TYRTA), EC 2.6.1.1, 2.6.1.5, 2.6.1.57, 2.6.1.9
   2-Oxoglutarate + L-tyrosine <=> 3-(4-hydroxyphenyl)pyruvate + L-glutamate  (cytosol)
   Genes: (ERR1022442.contigs.RAST.CDS.1552 or ERR1022442.contigs.RAST.CDS.2610) or (unknown gene and ERR1022442.contigs.RAST.CDS.1584)

Genes: ERR1022442.contigs.RAST.CDS.201, ERR1022442.contigs.RAST.CDS.1552, ERR1022442.contigs.RAST.CDS.2610, ERR1022442.contigs.RAST.CDS.1584